Generic genome-scale metabolic model of Homo sapiens (QuantitativeBiology/ai-hackathon-humangem): Protein assembly
Organism: Homo sapiens
24 reactions and 13 genes.

1. albumin (glycyl-tRNA(gly))
   1827 ATP + 13 glycyl-tRNA(gly) + 1828 H2O + 63 L-alanyl-tRNA(ala) + 27 L-arginyl-tRNA(arg) + 17 L-asparaginyl-tRNA(asn) + 36 L-aspartyl-tRNA(asp) + 35 L-cysteinyl-tRNA(cys) + 20 L-glutaminyl-tRNA(gln) + 62 L-glutamyl-tRNA(glu) + 16 L-histidyl-tRNA(his) + 9 L-isoleucyl-tRNA(ile) + 64 L-leucyl-tRNA(leu) + 60 L-lysyl-tRNA(lys) + 7 L-methionyl-tRNA(met) + 35 L-phenylalanyl-tRNA(phe) + 24 L-prolyl-tRNA(pro) + 28 L-seryl-tRNA(ser) + 29 L-threonyl-tRNA(thr) + 2 L-tryptophanyl-tRNA(trp) + 19 L-tyrosyl-tRNA(tyr) + 43 L-valyl-tRNA(val) → 1827 ADP + albumin + 2425 H+ + 1827 Pi + 63 tRNA(ala) + 27 tRNA(arg) + 17 tRNA(asn) + 36 tRNA(asp) + 35 tRNA(cys) + 20 tRNA(gln) + 62 tRNA(glu) + 13 tRNA(gly) + 16 tRNA(his) + 9 tRNA(ile) + 64 tRNA(leu) + 60 tRNA(lys) + 7 tRNA(met) + 35 tRNA(phe) + 24 tRNA(pro) + 28 tRNA(ser) + 29 tRNA(thr) + 2 tRNA(trp) + 19 tRNA(tyr) + 43 tRNA(val)  (cytosol)
   Genes: ALB

2. serpin (glycyl-tRNA(gly))
   1269 ATP + 16 glycyl-tRNA(gly) + 1270 H2O + 34 L-alanyl-tRNA(ala) + 16 L-arginyl-tRNA(arg) + 19 L-asparaginyl-tRNA(asn) + 25 L-aspartyl-tRNA(asp) + 3 L-cysteinyl-tRNA(cys) + 17 L-glutaminyl-tRNA(gln) + 29 L-glutamyl-tRNA(glu) + 9 L-histidyl-tRNA(his) + 20 L-isoleucyl-tRNA(ile) + 59 L-leucyl-tRNA(leu) + 26 L-lysyl-tRNA(lys) + 14 L-methionyl-tRNA(met) + 25 L-phenylalanyl-tRNA(phe) + 16 L-prolyl-tRNA(pro) + 30 L-seryl-tRNA(ser) + 29 L-threonyl-tRNA(thr) + 3 L-tryptophanyl-tRNA(trp) + 9 L-tyrosyl-tRNA(tyr) + 24 L-valyl-tRNA(val) → 1269 ADP + antichymotrypsin + 1680 H+ + 1269 Pi + 34 tRNA(ala) + 16 tRNA(arg) + 19 tRNA(asn) + 25 tRNA(asp) + 3 tRNA(cys) + 17 tRNA(gln) + 29 tRNA(glu) + 16 tRNA(gly) + 9 tRNA(his) + 20 tRNA(ile) + 59 tRNA(leu) + 26 tRNA(lys) + 14 tRNA(met) + 25 tRNA(phe) + 16 tRNA(pro) + 30 tRNA(ser) + 29 tRNA(thr) + 3 tRNA(trp) + 9 tRNA(tyr) + 24 tRNA(val)  (cytosol)
   Genes: SERPINA3

3. serpin (glycyl-tRNA(gly))
   1254 ATP + 24 glycyl-tRNA(gly) + 1255 H2O + 26 L-alanyl-tRNA(ala) + 7 L-arginyl-tRNA(arg) + 19 L-asparaginyl-tRNA(asn) + 24 L-aspartyl-tRNA(asp) + 3 L-cysteinyl-tRNA(cys) + 18 L-glutaminyl-tRNA(gln) + 32 L-glutamyl-tRNA(glu) + 13 L-histidyl-tRNA(his) + 20 L-isoleucyl-tRNA(ile) + 51 L-leucyl-tRNA(leu) + 34 L-lysyl-tRNA(lys) + 10 L-methionyl-tRNA(met) + 27 L-phenylalanyl-tRNA(phe) + 19 L-prolyl-tRNA(pro) + 25 L-seryl-tRNA(ser) + 30 L-threonyl-tRNA(thr) + 3 L-tryptophanyl-tRNA(trp) + 6 L-tyrosyl-tRNA(tyr) + 27 L-valyl-tRNA(val) → 1254 ADP + antitrypsin + 1657 H+ + 1254 Pi + 26 tRNA(ala) + 7 tRNA(arg) + 19 tRNA(asn) + 24 tRNA(asp) + 3 tRNA(cys) + 18 tRNA(gln) + 32 tRNA(glu) + 24 tRNA(gly) + 13 tRNA(his) + 20 tRNA(ile) + 51 tRNA(leu) + 34 tRNA(lys) + 10 tRNA(met) + 27 tRNA(phe) + 19 tRNA(pro) + 25 tRNA(ser) + 30 tRNA(thr) + 3 tRNA(trp) + 6 tRNA(tyr) + 27 tRNA(val)  (cytosol)
   Genes: SERPINA1

4. apolipoprotein B (glycyl-tRNA(gly))
   13683 ATP + 207 glycyl-tRNA(gly) + 13684 H2O + 275 L-alanyl-tRNA(ala) + 150 L-arginyl-tRNA(arg) + 247 L-asparaginyl-tRNA(asn) + 233 L-aspartyl-tRNA(asp) + 25 L-cysteinyl-tRNA(cys) + 230 L-glutaminyl-tRNA(gln) + 298 L-glutamyl-tRNA(glu) + 115 L-histidyl-tRNA(his) + 285 L-isoleucyl-tRNA(ile) + 533 L-leucyl-tRNA(leu) + 357 L-lysyl-tRNA(lys) + 79 L-methionyl-tRNA(met) + 224 L-phenylalanyl-tRNA(phe) + 171 L-prolyl-tRNA(pro) + 392 L-seryl-tRNA(ser) + 300 L-threonyl-tRNA(thr) + 37 L-tryptophanyl-tRNA(trp) + 151 L-tyrosyl-tRNA(tyr) + 252 L-valyl-tRNA(val) → 13683 ADP + apoB100 + 18220 H+ + 13683 Pi + 275 tRNA(ala) + 150 tRNA(arg) + 247 tRNA(asn) + 233 tRNA(asp) + 25 tRNA(cys) + 230 tRNA(gln) + 298 tRNA(glu) + 207 tRNA(gly) + 115 tRNA(his) + 285 tRNA(ile) + 533 tRNA(leu) + 357 tRNA(lys) + 79 tRNA(met) + 224 tRNA(phe) + 171 tRNA(pro) + 392 tRNA(ser) + 300 tRNA(thr) + 37 tRNA(trp) + 151 tRNA(tyr) + 252 tRNA(val)  (cytosol)
   Genes: APOB

5. glycyl-tRNA(gly) phosphorylation
   372 ATP + 6 glycyl-tRNA(gly) + 373 H2O + 11 L-alanyl-tRNA(ala) + 9 L-arginyl-tRNA(arg) + L-asparaginyl-tRNA(asn) + 8 L-aspartyl-tRNA(asp) + 2 L-cysteinyl-tRNA(cys) + 7 L-glutaminyl-tRNA(gln) + 5 L-glutamyl-tRNA(glu) + L-histidyl-tRNA(his) + 4 L-isoleucyl-tRNA(ile) + 20 L-leucyl-tRNA(leu) + 4 L-lysyl-tRNA(lys) + 5 L-methionyl-tRNA(met) + 3 L-phenylalanyl-tRNA(phe) + 9 L-prolyl-tRNA(pro) + 8 L-seryl-tRNA(ser) + 6 L-threonyl-tRNA(thr) + 4 L-tyrosyl-tRNA(tyr) + 11 L-valyl-tRNA(val) → 372 ADP + apo-[ACP] + 496 H+ + 372 Pi + 11 tRNA(ala) + 9 tRNA(arg) + tRNA(asn) + 8 tRNA(asp) + 2 tRNA(cys) + 7 tRNA(gln) + 5 tRNA(glu) + 6 tRNA(gly) + tRNA(his) + 4 tRNA(ile) + 20 tRNA(leu) + 4 tRNA(lys) + 5 tRNA(met) + 3 tRNA(phe) + 9 tRNA(pro) + 8 tRNA(ser) + 6 tRNA(thr) + 4 tRNA(tyr) + 11 tRNA(val)  (cytosol)

6. glycyl-tRNA(gly) phosphorylation
   261 ATP + 3 glycyl-tRNA(gly) + 262 H2O + 3 L-alanyl-tRNA(ala) + L-arginyl-tRNA(arg) + L-asparaginyl-tRNA(asn) + 13 L-aspartyl-tRNA(asp) + L-cysteinyl-tRNA(cys) + 3 L-glutaminyl-tRNA(gln) + 9 L-glutamyl-tRNA(glu) + L-histidyl-tRNA(his) + 8 L-isoleucyl-tRNA(ile) + 10 L-leucyl-tRNA(leu) + 7 L-lysyl-tRNA(lys) + 5 L-methionyl-tRNA(met) + 3 L-phenylalanyl-tRNA(phe) + 5 L-prolyl-tRNA(pro) + 3 L-seryl-tRNA(ser) + L-threonyl-tRNA(thr) + 4 L-tyrosyl-tRNA(tyr) + 6 L-valyl-tRNA(val) → 261 ADP + 334 H+ + mitoApo-[ACP] + 261 Pi + 3 tRNA(ala) + tRNA(arg) + tRNA(asn) + 13 tRNA(asp) + tRNA(cys) + 3 tRNA(gln) + 9 tRNA(glu) + 3 tRNA(gly) + tRNA(his) + 8 tRNA(ile) + 10 tRNA(leu) + 7 tRNA(lys) + 5 tRNA(met) + 3 tRNA(phe) + 5 tRNA(pro) + 3 tRNA(ser) + tRNA(thr) + 4 tRNA(tyr) + 6 tRNA(val)  (cytosol)

7. apolipoprotein C1 (glycyl-tRNA(gly))
   249 ATP + 3 glycyl-tRNA(gly) + 250 H2O + 5 L-alanyl-tRNA(ala) + 4 L-arginyl-tRNA(arg) + L-asparaginyl-tRNA(asn) + 4 L-aspartyl-tRNA(asp) + 3 L-glutaminyl-tRNA(gln) + 8 L-glutamyl-tRNA(glu) + 4 L-isoleucyl-tRNA(ile) + 12 L-leucyl-tRNA(leu) + 9 L-lysyl-tRNA(lys) + 2 L-methionyl-tRNA(met) + 4 L-phenylalanyl-tRNA(phe) + 4 L-prolyl-tRNA(pro) + 9 L-seryl-tRNA(ser) + 3 L-threonyl-tRNA(thr) + L-tryptophanyl-tRNA(trp) + 7 L-valyl-tRNA(val) → 249 ADP + apoC1 + 333 H+ + 249 Pi + 5 tRNA(ala) + 4 tRNA(arg) + tRNA(asn) + 4 tRNA(asp) + 3 tRNA(gln) + 8 tRNA(glu) + 3 tRNA(gly) + 4 tRNA(ile) + 12 tRNA(leu) + 9 tRNA(lys) + 2 tRNA(met) + 4 tRNA(phe) + 4 tRNA(pro) + 9 tRNA(ser) + 3 tRNA(thr) + tRNA(trp) + 7 tRNA(val)  (cytosol)
   Genes: APOC1

8. apolipoprotein C2 (glycyl-tRNA(gly))
   303 ATP + 5 glycyl-tRNA(gly) + 304 H2O + 7 L-alanyl-tRNA(ala) + 2 L-arginyl-tRNA(arg) + L-asparaginyl-tRNA(asn) + 4 L-aspartyl-tRNA(asp) + 8 L-glutaminyl-tRNA(gln) + 8 L-glutamyl-tRNA(glu) + L-isoleucyl-tRNA(ile) + 15 L-leucyl-tRNA(leu) + 6 L-lysyl-tRNA(lys) + 3 L-methionyl-tRNA(met) + 4 L-phenylalanyl-tRNA(phe) + 5 L-prolyl-tRNA(pro) + 9 L-seryl-tRNA(ser) + 10 L-threonyl-tRNA(thr) + L-tryptophanyl-tRNA(trp) + 5 L-tyrosyl-tRNA(tyr) + 7 L-valyl-tRNA(val) → 303 ADP + apoC2 + 400 H+ + 303 Pi + 7 tRNA(ala) + 2 tRNA(arg) + tRNA(asn) + 4 tRNA(asp) + 8 tRNA(gln) + 8 tRNA(glu) + 5 tRNA(gly) + tRNA(ile) + 15 tRNA(leu) + 6 tRNA(lys) + 3 tRNA(met) + 4 tRNA(phe) + 5 tRNA(pro) + 9 tRNA(ser) + 10 tRNA(thr) + tRNA(trp) + 5 tRNA(tyr) + 7 tRNA(val)  (cytosol)
   Genes: APOC2

9. apolipoprotein C3 (glycyl-tRNA(gly))
   297 ATP + 3 glycyl-tRNA(gly) + 298 H2O + 15 L-alanyl-tRNA(ala) + 4 L-arginyl-tRNA(arg) + 7 L-aspartyl-tRNA(asp) + 6 L-glutaminyl-tRNA(gln) + 5 L-glutamyl-tRNA(glu) + L-histidyl-tRNA(his) + 11 L-leucyl-tRNA(leu) + 6 L-lysyl-tRNA(lys) + 3 L-methionyl-tRNA(met) + 4 L-phenylalanyl-tRNA(phe) + 3 L-prolyl-tRNA(pro) + 12 L-seryl-tRNA(ser) + 5 L-threonyl-tRNA(thr) + 3 L-tryptophanyl-tRNA(trp) + 2 L-tyrosyl-tRNA(tyr) + 9 L-valyl-tRNA(val) → 297 ADP + apoC3 + 394 H+ + 297 Pi + 15 tRNA(ala) + 4 tRNA(arg) + 7 tRNA(asp) + 6 tRNA(gln) + 5 tRNA(glu) + 3 tRNA(gly) + tRNA(his) + 11 tRNA(leu) + 6 tRNA(lys) + 3 tRNA(met) + 4 tRNA(phe) + 3 tRNA(pro) + 12 tRNA(ser) + 5 tRNA(thr) + 3 tRNA(trp) + 2 tRNA(tyr) + 9 tRNA(val)  (cytosol)
   Genes: APOC3

10. fibrinogen alpha chain (glycyl-tRNA(gly))
   8022 ATP + 262 glycyl-tRNA(gly) + 8023 H2O + 134 L-alanyl-tRNA(ala) + 134 L-arginyl-tRNA(arg) + 138 L-asparaginyl-tRNA(asn) + 176 L-aspartyl-tRNA(asp) + 48 L-cysteinyl-tRNA(cys) + 110 L-glutaminyl-tRNA(gln) + 186 L-glutamyl-tRNA(glu) + 62 L-histidyl-tRNA(his) + 104 L-isoleucyl-tRNA(ile) + 166 L-leucyl-tRNA(leu) + 154 L-lysyl-tRNA(lys) + 48 L-methionyl-tRNA(met) + 98 L-phenylalanyl-tRNA(phe) + 114 L-prolyl-tRNA(pro) + 278 L-seryl-tRNA(ser) + 182 L-threonyl-tRNA(thr) + 60 L-tryptophanyl-tRNA(trp) + 98 L-tyrosyl-tRNA(tyr) + 122 L-valyl-tRNA(val) → 8022 ADP + fibrinogen + 10622 H+ + 8022 Pi + 134 tRNA(ala) + 134 tRNA(arg) + 138 tRNA(asn) + 176 tRNA(asp) + 48 tRNA(cys) + 110 tRNA(gln) + 186 tRNA(glu) + 262 tRNA(gly) + 62 tRNA(his) + 104 tRNA(ile) + 166 tRNA(leu) + 154 tRNA(lys) + 48 tRNA(met) + 98 tRNA(phe) + 114 tRNA(pro) + 278 tRNA(ser) + 182 tRNA(thr) + 60 tRNA(trp) + 98 tRNA(tyr) + 122 tRNA(val)  (cytosol)
   Genes: FGA

11. glycyl-tRNA(gly) phosphorylation
   1218 ATP + 31 glycyl-tRNA(gly) + 1219 H2O + 30 L-alanyl-tRNA(ala) + 9 L-arginyl-tRNA(arg) + 21 L-asparaginyl-tRNA(asn) + 25 L-aspartyl-tRNA(asp) + 12 L-cysteinyl-tRNA(cys) + 17 L-glutaminyl-tRNA(gln) + 25 L-glutamyl-tRNA(glu) + 13 L-histidyl-tRNA(his) + 18 L-isoleucyl-tRNA(ile) + 31 L-leucyl-tRNA(leu) + 35 L-lysyl-tRNA(lys) + 5 L-methionyl-tRNA(met) + 8 L-phenylalanyl-tRNA(phe) + 21 L-prolyl-tRNA(pro) + 18 L-seryl-tRNA(ser) + 22 L-threonyl-tRNA(thr) + 8 L-tryptophanyl-tRNA(trp) + 21 L-tyrosyl-tRNA(tyr) + 36 L-valyl-tRNA(val) → 1218 ADP + 1618 H+ + haptoglobin + 1218 Pi + 30 tRNA(ala) + 9 tRNA(arg) + 21 tRNA(asn) + 25 tRNA(asp) + 12 tRNA(cys) + 17 tRNA(gln) + 25 tRNA(glu) + 31 tRNA(gly) + 13 tRNA(his) + 18 tRNA(ile) + 31 tRNA(leu) + 35 tRNA(lys) + 5 tRNA(met) + 8 tRNA(phe) + 21 tRNA(pro) + 18 tRNA(ser) + 22 tRNA(thr) + 8 tRNA(trp) + 21 tRNA(tyr) + 36 tRNA(val)  (cytosol)

12. plasminogen (glycyl-tRNA(gly)), EC 3.4.21.7
   2430 ATP + 62 glycyl-tRNA(gly) + 2431 H2O + 37 L-alanyl-tRNA(ala) + 42 L-arginyl-tRNA(arg) + 40 L-asparaginyl-tRNA(asn) + 36 L-aspartyl-tRNA(asp) + 48 L-cysteinyl-tRNA(cys) + 31 L-glutaminyl-tRNA(gln) + 56 L-glutamyl-tRNA(glu) + 24 L-histidyl-tRNA(his) + 22 L-isoleucyl-tRNA(ile) + 48 L-leucyl-tRNA(leu) + 49 L-lysyl-tRNA(lys) + 11 L-methionyl-tRNA(met) + 21 L-phenylalanyl-tRNA(phe) + 69 L-prolyl-tRNA(pro) + 56 L-seryl-tRNA(ser) + 61 L-threonyl-tRNA(thr) + 19 L-tryptophanyl-tRNA(trp) + 30 L-tyrosyl-tRNA(tyr) + 48 L-valyl-tRNA(val) → 2430 ADP + 3239 H+ + 2430 Pi + plasminogen + 37 tRNA(ala) + 42 tRNA(arg) + 40 tRNA(asn) + 36 tRNA(asp) + 48 tRNA(cys) + 31 tRNA(gln) + 56 tRNA(glu) + 62 tRNA(gly) + 24 tRNA(his) + 22 tRNA(ile) + 48 tRNA(leu) + 49 tRNA(lys) + 11 tRNA(met) + 21 tRNA(phe) + 69 tRNA(pro) + 56 tRNA(ser) + 61 tRNA(thr) + 19 tRNA(trp) + 30 tRNA(tyr) + 48 tRNA(val)  (cytosol)
   Genes: PLG

13. coagulation factor II, thrombin (glycyl-tRNA(gly)), EC 3.4.21.5
   1866 ATP + 49 glycyl-tRNA(gly) + 1867 H2O + 42 L-alanyl-tRNA(ala) + 44 L-arginyl-tRNA(arg) + 25 L-asparaginyl-tRNA(asn) + 35 L-aspartyl-tRNA(asp) + 26 L-cysteinyl-tRNA(cys) + 26 L-glutaminyl-tRNA(gln) + 51 L-glutamyl-tRNA(glu) + 13 L-histidyl-tRNA(his) + 22 L-isoleucyl-tRNA(ile) + 51 L-leucyl-tRNA(leu) + 29 L-lysyl-tRNA(lys) + 9 L-methionyl-tRNA(met) + 21 L-phenylalanyl-tRNA(phe) + 33 L-prolyl-tRNA(pro) + 38 L-seryl-tRNA(ser) + 36 L-threonyl-tRNA(thr) + 14 L-tryptophanyl-tRNA(trp) + 21 L-tyrosyl-tRNA(tyr) + 37 L-valyl-tRNA(val) → 1866 ADP + 2475 H+ + 1866 Pi + prothrombin + 42 tRNA(ala) + 44 tRNA(arg) + 25 tRNA(asn) + 35 tRNA(asp) + 26 tRNA(cys) + 26 tRNA(gln) + 51 tRNA(glu) + 49 tRNA(gly) + 13 tRNA(his) + 22 tRNA(ile) + 51 tRNA(leu) + 29 tRNA(lys) + 9 tRNA(met) + 21 tRNA(phe) + 33 tRNA(pro) + 38 tRNA(ser) + 36 tRNA(thr) + 14 tRNA(trp) + 21 tRNA(tyr) + 37 tRNA(val)  (cytosol)
   Genes: F2

14. transferrin receptor (glycyl-tRNA(gly))
   2094 ATP + 52 glycyl-tRNA(gly) + 2095 H2O + 61 L-alanyl-tRNA(ala) + 27 L-arginyl-tRNA(arg) + 34 L-asparaginyl-tRNA(asn) + 45 L-aspartyl-tRNA(asp) + 40 L-cysteinyl-tRNA(cys) + 17 L-glutaminyl-tRNA(gln) + 42 L-glutamyl-tRNA(glu) + 19 L-histidyl-tRNA(his) + 15 L-isoleucyl-tRNA(ile) + 65 L-leucyl-tRNA(leu) + 58 L-lysyl-tRNA(lys) + 10 L-methionyl-tRNA(met) + 28 L-phenylalanyl-tRNA(phe) + 32 L-prolyl-tRNA(pro) + 41 L-seryl-tRNA(ser) + 30 L-threonyl-tRNA(thr) + 8 L-tryptophanyl-tRNA(trp) + 26 L-tyrosyl-tRNA(tyr) + 48 L-valyl-tRNA(val) → MAM00186c + 2094 ADP + 2790 H+ + 2094 Pi + 61 tRNA(ala) + 27 tRNA(arg) + 34 tRNA(asn) + 45 tRNA(asp) + 40 tRNA(cys) + 17 tRNA(gln) + 42 tRNA(glu) + 52 tRNA(gly) + 19 tRNA(his) + 15 tRNA(ile) + 65 tRNA(leu) + 58 tRNA(lys) + 10 tRNA(met) + 28 tRNA(phe) + 32 tRNA(pro) + 41 tRNA(ser) + 30 tRNA(thr) + 8 tRNA(trp) + 26 tRNA(tyr) + 48 tRNA(val)  (cytosol)
   Genes: TFRC

15. apolipoprotein E (glycyl-tRNA(gly))
   951 ATP + 18 glycyl-tRNA(gly) + 952 H2O + 39 L-alanyl-tRNA(ala) + 34 L-arginyl-tRNA(arg) + L-asparaginyl-tRNA(asn) + 11 L-aspartyl-tRNA(asp) + 2 L-cysteinyl-tRNA(cys) + 32 L-glutaminyl-tRNA(gln) + 40 L-glutamyl-tRNA(glu) + 2 L-histidyl-tRNA(his) + 2 L-isoleucyl-tRNA(ile) + 41 L-leucyl-tRNA(leu) + 13 L-lysyl-tRNA(lys) + 8 L-methionyl-tRNA(met) + 4 L-phenylalanyl-tRNA(phe) + 8 L-prolyl-tRNA(pro) + 14 L-seryl-tRNA(ser) + 12 L-threonyl-tRNA(thr) + 8 L-tryptophanyl-tRNA(trp) + 4 L-tyrosyl-tRNA(tyr) + 24 L-valyl-tRNA(val) → 951 ADP + apoE + 1264 H+ + 951 Pi + 39 tRNA(ala) + 34 tRNA(arg) + tRNA(asn) + 11 tRNA(asp) + 2 tRNA(cys) + 32 tRNA(gln) + 40 tRNA(glu) + 18 tRNA(gly) + 2 tRNA(his) + 2 tRNA(ile) + 41 tRNA(leu) + 13 tRNA(lys) + 8 tRNA(met) + 4 tRNA(phe) + 8 tRNA(pro) + 14 tRNA(ser) + 12 tRNA(thr) + 8 tRNA(trp) + 4 tRNA(tyr) + 24 tRNA(val)  (cytosol)
   Genes: APOE

16. bone morphogenetic protein (glycyl-tRNA(gly)), EC 3.4.24.19
   801 ATP + 11 glycyl-tRNA(gly) + 802 H2O + 23 L-alanyl-tRNA(ala) + 17 L-arginyl-tRNA(arg) + 5 L-asparaginyl-tRNA(asn) + 16 L-aspartyl-tRNA(asp) + 19 L-glutaminyl-tRNA(gln) + 30 L-glutamyl-tRNA(glu) + 6 L-histidyl-tRNA(his) + 41 L-leucyl-tRNA(leu) + 22 L-lysyl-tRNA(lys) + 4 L-methionyl-tRNA(met) + 8 L-phenylalanyl-tRNA(phe) + 10 L-prolyl-tRNA(pro) + 16 L-seryl-tRNA(ser) + 12 L-threonyl-tRNA(thr) + 5 L-tryptophanyl-tRNA(trp) + 7 L-tyrosyl-tRNA(tyr) + 15 L-valyl-tRNA(val) → 801 ADP + apoA1 + 1061 H+ + 801 Pi + 23 tRNA(ala) + 17 tRNA(arg) + 5 tRNA(asn) + 16 tRNA(asp) + 19 tRNA(gln) + 30 tRNA(glu) + 11 tRNA(gly) + 6 tRNA(his) + 41 tRNA(leu) + 22 tRNA(lys) + 4 tRNA(met) + 8 tRNA(phe) + 10 tRNA(pro) + 16 tRNA(ser) + 12 tRNA(thr) + 5 tRNA(trp) + 7 tRNA(tyr) + 15 tRNA(val)  (cytosol)
   Genes: BMP1

17. glycyl-tRNA(gly) phosphorylation
   315 ATP + 5 glycyl-tRNA(gly) + 316 H2O + 8 L-alanyl-tRNA(ala) + 3 L-asparaginyl-tRNA(asn) + 7 L-aspartyl-tRNA(asp) + 5 L-cysteinyl-tRNA(cys) + 5 L-glutaminyl-tRNA(gln) + 10 L-glutamyl-tRNA(glu) + L-histidyl-tRNA(his) + 4 L-isoleucyl-tRNA(ile) + 6 L-leucyl-tRNA(leu) + 12 L-lysyl-tRNA(lys) + 3 L-methionyl-tRNA(met) + 9 L-phenylalanyl-tRNA(phe) + 3 L-prolyl-tRNA(pro) + 7 L-seryl-tRNA(ser) + 4 L-threonyl-tRNA(thr) + L-tryptophanyl-tRNA(trp) + L-tyrosyl-tRNA(tyr) + 11 L-valyl-tRNA(val) → 315 ADP + 415 H+ + 315 Pi + thioredoxin + 8 tRNA(ala) + 3 tRNA(asn) + 7 tRNA(asp) + 5 tRNA(cys) + 5 tRNA(gln) + 10 tRNA(glu) + 5 tRNA(gly) + tRNA(his) + 4 tRNA(ile) + 6 tRNA(leu) + 12 tRNA(lys) + 3 tRNA(met) + 9 tRNA(phe) + 3 tRNA(pro) + 7 tRNA(ser) + 4 tRNA(thr) + tRNA(trp) + tRNA(tyr) + 11 tRNA(val)  (cytosol)
   Evidence: PMID 14702039, 15164053, 16097034, 1874447, 1998498, 2176490, 2785919, 3170595

18. glycyl-tRNA(gly) phosphorylation
   498 ATP + 10 glycyl-tRNA(gly) + 499 H2O + 11 L-alanyl-tRNA(ala) + 9 L-arginyl-tRNA(arg) + 4 L-asparaginyl-tRNA(asn) + 12 L-aspartyl-tRNA(asp) + 3 L-cysteinyl-tRNA(cys) + 10 L-glutaminyl-tRNA(gln) + 6 L-glutamyl-tRNA(glu) + 3 L-histidyl-tRNA(his) + 9 L-isoleucyl-tRNA(ile) + 15 L-leucyl-tRNA(leu) + 11 L-lysyl-tRNA(lys) + 4 L-methionyl-tRNA(met) + 6 L-phenylalanyl-tRNA(phe) + 12 L-prolyl-tRNA(pro) + 8 L-seryl-tRNA(ser) + 12 L-threonyl-tRNA(thr) + 2 L-tryptophanyl-tRNA(trp) + 2 L-tyrosyl-tRNA(tyr) + 17 L-valyl-tRNA(val) → 498 ADP + 666 H+ + mitothioredoxin + 498 Pi + 11 tRNA(ala) + 9 tRNA(arg) + 4 tRNA(asn) + 12 tRNA(asp) + 3 tRNA(cys) + 10 tRNA(gln) + 6 tRNA(glu) + 10 tRNA(gly) + 3 tRNA(his) + 9 tRNA(ile) + 15 tRNA(leu) + 11 tRNA(lys) + 4 tRNA(met) + 6 tRNA(phe) + 12 tRNA(pro) + 8 tRNA(ser) + 12 tRNA(thr) + 2 tRNA(trp) + 2 tRNA(tyr) + 17 tRNA(val)  (cytosol)
   Evidence: PMID 10591208, 12032145, 12080052, 15461802, 15489334, 16195549

19. glycyl-tRNA(gly) phosphorylation
   855 ATP + 21 glycyl-tRNA(gly) + 856 H2O + 21 L-alanyl-tRNA(ala) + 20 L-arginyl-tRNA(arg) + 11 L-asparaginyl-tRNA(asn) + 10 L-aspartyl-tRNA(asp) + 5 L-cysteinyl-tRNA(cys) + 17 L-glutaminyl-tRNA(gln) + 22 L-glutamyl-tRNA(glu) + 6 L-histidyl-tRNA(his) + 10 L-isoleucyl-tRNA(ile) + 31 L-leucyl-tRNA(leu) + 19 L-lysyl-tRNA(lys) + 12 L-methionyl-tRNA(met) + 6 L-phenylalanyl-tRNA(phe) + 12 L-prolyl-tRNA(pro) + 20 L-seryl-tRNA(ser) + 12 L-threonyl-tRNA(thr) + 5 L-tryptophanyl-tRNA(trp) + 4 L-tyrosyl-tRNA(tyr) + 21 L-valyl-tRNA(val) → 855 ADP + 1147 H+ + 855 Pi + STAR + 21 tRNA(ala) + 20 tRNA(arg) + 11 tRNA(asn) + 10 tRNA(asp) + 5 tRNA(cys) + 17 tRNA(gln) + 22 tRNA(glu) + 21 tRNA(gly) + 6 tRNA(his) + 10 tRNA(ile) + 31 tRNA(leu) + 19 tRNA(lys) + 12 tRNA(met) + 6 tRNA(phe) + 12 tRNA(pro) + 20 tRNA(ser) + 12 tRNA(thr) + 5 tRNA(trp) + 4 tRNA(tyr) + 21 tRNA(val)  (cytosol)

20. glycyl-tRNA(gly) phosphorylation
   579 ATP + 13 glycyl-tRNA(gly) + 580 H2O + 10 L-alanyl-tRNA(ala) + 4 L-arginyl-tRNA(arg) + 3 L-asparaginyl-tRNA(asn) + 9 L-aspartyl-tRNA(asp) + 8 L-cysteinyl-tRNA(cys) + 4 L-glutaminyl-tRNA(gln) + 11 L-glutamyl-tRNA(glu) + 3 L-histidyl-tRNA(his) + 12 L-isoleucyl-tRNA(ile) + 28 L-leucyl-tRNA(leu) + 11 L-lysyl-tRNA(lys) + 4 L-methionyl-tRNA(met) + 5 L-phenylalanyl-tRNA(phe) + 19 L-prolyl-tRNA(pro) + 20 L-seryl-tRNA(ser) + 10 L-threonyl-tRNA(thr) + 3 L-tryptophanyl-tRNA(trp) + 4 L-tyrosyl-tRNA(tyr) + 12 L-valyl-tRNA(val) → 579 ADP + GM2A + 767 H+ + 579 Pi + 10 tRNA(ala) + 4 tRNA(arg) + 3 tRNA(asn) + 9 tRNA(asp) + 8 tRNA(cys) + 4 tRNA(gln) + 11 tRNA(glu) + 13 tRNA(gly) + 3 tRNA(his) + 12 tRNA(ile) + 28 tRNA(leu) + 11 tRNA(lys) + 4 tRNA(met) + 5 tRNA(phe) + 19 tRNA(pro) + 20 tRNA(ser) + 10 tRNA(thr) + 3 tRNA(trp) + 4 tRNA(tyr) + 12 tRNA(val)  (cytosol)

21. glycyl-tRNA(gly) phosphorylation
   975 ATP + 28 glycyl-tRNA(gly) + 976 H2O + 38 L-alanyl-tRNA(ala) + 23 L-arginyl-tRNA(arg) + 5 L-asparaginyl-tRNA(asn) + 14 L-aspartyl-tRNA(asp) + 6 L-cysteinyl-tRNA(cys) + 7 L-glutaminyl-tRNA(gln) + 15 L-glutamyl-tRNA(glu) + 10 L-histidyl-tRNA(his) + 6 L-isoleucyl-tRNA(ile) + 37 L-leucyl-tRNA(leu) + 14 L-lysyl-tRNA(lys) + 14 L-methionyl-tRNA(met) + 10 L-phenylalanyl-tRNA(phe) + 26 L-prolyl-tRNA(pro) + 25 L-seryl-tRNA(ser) + 10 L-threonyl-tRNA(thr) + 3 L-tryptophanyl-tRNA(trp) + 14 L-tyrosyl-tRNA(tyr) + 20 L-valyl-tRNA(val) → 975 ADP + apocytochrome-C + 1308 H+ + 975 Pi + 38 tRNA(ala) + 23 tRNA(arg) + 5 tRNA(asn) + 14 tRNA(asp) + 6 tRNA(cys) + 7 tRNA(gln) + 15 tRNA(glu) + 28 tRNA(gly) + 10 tRNA(his) + 6 tRNA(ile) + 37 tRNA(leu) + 14 tRNA(lys) + 14 tRNA(met) + 10 tRNA(phe) + 26 tRNA(pro) + 25 tRNA(ser) + 10 tRNA(thr) + 3 tRNA(trp) + 14 tRNA(tyr) + 20 tRNA(val)  (cytosol)

22. glycyl-tRNA(gly) phosphorylation
   1050 ATP + 18 glycyl-tRNA(gly) + 1051 H2O + 22 L-alanyl-tRNA(ala) + 12 L-arginyl-tRNA(arg) + 12 L-asparaginyl-tRNA(asn) + 26 L-aspartyl-tRNA(asp) + 6 L-cysteinyl-tRNA(cys) + 14 L-glutaminyl-tRNA(gln) + 15 L-glutamyl-tRNA(glu) + 9 L-histidyl-tRNA(his) + 12 L-isoleucyl-tRNA(ile) + 39 L-leucyl-tRNA(leu) + 18 L-lysyl-tRNA(lys) + 8 L-methionyl-tRNA(met) + 20 L-phenylalanyl-tRNA(phe) + 15 L-prolyl-tRNA(pro) + 31 L-seryl-tRNA(ser) + 25 L-threonyl-tRNA(thr) + 7 L-tryptophanyl-tRNA(trp) + 13 L-tyrosyl-tRNA(tyr) + 28 L-valyl-tRNA(val) → 1050 ADP + glycogenin + 1389 H+ + 1050 Pi + 22 tRNA(ala) + 12 tRNA(arg) + 12 tRNA(asn) + 26 tRNA(asp) + 6 tRNA(cys) + 14 tRNA(gln) + 15 tRNA(glu) + 18 tRNA(gly) + 9 tRNA(his) + 12 tRNA(ile) + 39 tRNA(leu) + 18 tRNA(lys) + 8 tRNA(met) + 20 tRNA(phe) + 15 tRNA(pro) + 31 tRNA(ser) + 25 tRNA(thr) + 7 tRNA(trp) + 13 tRNA(tyr) + 28 tRNA(val)  (cytosol)
   Evidence: PMID 10395894, 10721716, 15489334, 8602861, 8661012

23. glycyl-tRNA(gly) phosphorylation
   1425 ATP + 32 glycyl-tRNA(gly) + 1426 H2O + 34 L-alanyl-tRNA(ala) + 22 L-arginyl-tRNA(arg) + 20 L-asparaginyl-tRNA(asn) + 22 L-aspartyl-tRNA(asp) + 10 L-cysteinyl-tRNA(cys) + 13 L-glutaminyl-tRNA(gln) + 31 L-glutamyl-tRNA(glu) + 16 L-histidyl-tRNA(his) + 25 L-isoleucyl-tRNA(ile) + 38 L-leucyl-tRNA(leu) + 35 L-lysyl-tRNA(lys) + 7 L-methionyl-tRNA(met) + 21 L-phenylalanyl-tRNA(phe) + 20 L-prolyl-tRNA(pro) + 43 L-seryl-tRNA(ser) + 25 L-threonyl-tRNA(thr) + 9 L-tryptophanyl-tRNA(trp) + 17 L-tyrosyl-tRNA(tyr) + 35 L-valyl-tRNA(val) → 1425 ADP + 1904 H+ + LPL + 1425 Pi + 34 tRNA(ala) + 22 tRNA(arg) + 20 tRNA(asn) + 22 tRNA(asp) + 10 tRNA(cys) + 13 tRNA(gln) + 31 tRNA(glu) + 32 tRNA(gly) + 16 tRNA(his) + 25 tRNA(ile) + 38 tRNA(leu) + 35 tRNA(lys) + 7 tRNA(met) + 21 tRNA(phe) + 20 tRNA(pro) + 43 tRNA(ser) + 25 tRNA(thr) + 9 tRNA(trp) + 17 tRNA(tyr) + 35 tRNA(val)  (cytosol)

24. PROTEIN_BS
   0.6 alanine + 0.377 arginine + 0.2881 asparagine + 0.359 aspartate + 0.145 cysteine + 0.386 glutamate + 0.322 glutamine + 0.538 glycine + 0.143 histidine + 0.324 isoleucine + 0.564 leucine + 0.57 lysine + 0.138 methionine + 0.219 phenylalanine + 0.313 proline + 0.43 serine + 0.386 threonine + 0.044 tryptophan + 0.182 tyrosine + 0.416 valine → [protein]  (cytosol)

Genes: ALB, SERPINA3, SERPINA1, APOB, APOC1, APOC2, APOC3, FGA, PLG, F2, TFRC, APOE, BMP1